SRR9220428.asm1 (Gibbons-Lab/2021_microbiome_course_data): Lysine degradation
Organism: an organism or community that the file does not name
3 reactions and 4 genes.
The model file names no subsystems; reactions are grouped by the subsystem or pathway that their identifiers have in BiGG, VMH, KEGG or MetaCyc, so a group may be only a fragment of its pathway.

- Acetoacetate + Butanoyl-CoA → Acetoacetyl-CoA + Butyrate (n-C4:0) in the cytosol. BUTCT2, encoded by k141_9_172 and k141_9_173.
- Glutaryl-CoA mitochondria ⇌ Crotonoyl-CoA + CO2 + H+ in the cytosol. GCDH, encoded by k141_121_5.
- 2 Oxoadipate + Lipoamide + H+ → S-Glutaryldihydrolipoamide + CO2 in the cytosol. OGDE1, encoded by k141_138_28.